Cardiolipin Biosynthesis CL(a-13:0/i-19:0/a-21:0/i-21:0) (SMP0047600, PW048506)

Organism: Homo sapiens
Category: Disease

Reactions:
1. NADH + Dihydroxyacetone phosphate + Hydrogen Ion => NAD + Glycerol 3-phosphate; catalyst: Glycerol-3-phosphate dehydrogenase [NAD(+)], cytoplasmic (GPD1)
2. Anteisotridecanoyl-CoA + Glycerol 3-phosphate => Coenzyme A + LPA(a-13:0/0:0); catalyst: Glycerol-3-phosphate acyltransferase 1, mitochondrial (GPAM)
3. LPA(a-13:0/0:0) + Isononadecanoyl-CoA => Coenzyme A + PA(a-13:0/i-19:0); catalyst: 1-acyl-sn-glycerol-3-phosphate acyltransferase epsilon (AGPAT5)
4. Cytidine triphosphate + PA(a-13:0/i-19:0) => CDP-DG(a-13:0/i-19:0) + Pyrophosphate; catalyst: Phosphatidate cytidylyltransferase 2 (CDS2); EC 2.7.7.41
5. CDP-DG(a-13:0/i-19:0) + Glycerol 3-phosphate => Cytidine monophosphate + PGP(a-13:0/i-19:0); catalyst: CDP-diacylglycerol--glycerol-3-phosphate 3-phosphatidyltransferase, mitochondrial (PGS1); EC 2.7.8.5
6. Water + PGP(a-13:0/i-19:0) => PG(a-13:0/i-19:0) + Phosphate; catalyst: Phosphatidylglycerophosphatase and protein-tyrosine phosphatase 1 (PTPMT1)
7. PG(a-13:0/i-19:0) + CDP-DG(a-21:0/i-21:0) => Cytidine monophosphate + CL(a-13:0/i-19:0/a-21:0/i-21:0); catalyst: Cardiolipin synthase (CRLS1)

Linked pathways:
Glycolysis via Dihydroxyacetone phosphate

Proteins:
Phosphatidate cytidylyltransferase 2 (CDS2, O95674); Cardiolipin synthase (CRLS1, Q9UJA2); CDP-diacylglycerol--glycerol-3-phosphate 3-phosphatidyltransferase, mitochondrial (PGS1, Q32NB8); Glycerol-3-phosphate acyltransferase 1, mitochondrial (GPAM, Q9HCL2); Glycerol-3-phosphate dehydrogenase [NAD(+)], cytoplasmic (GPD1, P21695); Phosphatidylglycerophosphatase and protein-tyrosine phosphatase 1 (PTPMT1, Q8WUK0); 1-acyl-sn-glycerol-3-phosphate acyltransferase epsilon (AGPAT5, Q9NUQ2)

Metabolites:
Anteisotridecanoyl-CoA; CDP-DG(a-13:0/i-19:0); CDP-DG(a-21:0/i-21:0); CL(a-13:0/i-19:0/a-21:0/i-21:0); Coenzyme A; Cytidine monophosphate; Cytidine triphosphate; Dihydroxyacetone phosphate; Glycerol 3-phosphate; Hydrogen Ion; Isononadecanoyl-CoA; LPA(a-13:0/0:0); NAD; NADH; PA(a-13:0/i-19:0); PG(a-13:0/i-19:0); PGP(a-13:0/i-19:0); Phosphate; Pyrophosphate; Water

Summary:
Cardiolipin (CL) is an important component of the inner mitochondrial membrane where it constitutes about 20% of the total lipid composition. It is essential for the optimal function of numerous enzymes that are involved in mitochondrial energy metabolism. (Wikipedia) Cardiolipin biosynthesis occurs mainly in the mitochondria, but there also exists an alternative synthesis route for CDP-diacylglycerol that takes place in the endoplasmic reticulum. This second route may supplement this pathway. All membrane-localized enzymes are coloured dark green in the image. First, dihydroxyacetone phosphate (or glycerone phosphate) from glycolysis is used by the cytosolic enzyme glycerol-3-phosphate dehydrogenase [NAD(+)] to synthesize sn-glycerol 3-phosphate. Second, the mitochondrial outer membrane enzyme glycerol-3-phosphate acyltransferase esterifies an acyl-group to the sn-1 position of sn-glycerol 3-phosphate to form 1-acyl-sn-glycerol 3-phosphate (lysophosphatidic acid or LPA). Third, the enzyme 1-acyl-sn-glycerol-3-phosphate acyltransferase converts LPA into phosphatidic acid (PA or 1,2-diacyl-sn-glycerol 3-phosphate) by esterifying an acyl-group to the sn-2 position of the glycerol backbone. PA is then transferred to the inner mitochondrial membrane to continue cardiolipin synthesis. Fourth, magnesium-dependent phosphatidate cytidylyltransferase catalyzes the conversion of PA into CDP-diacylglycerol. Fifth, CDP-diacylglycerol--glycerol-3-phosphate 3-phosphatidyltransferase synthesizes phosphatidylglycerophosphate (PGP). Sixth, phosphatidylglycerophosphatase and protein-tyrosine phosphatase dephosphorylates PGP to form phosphatidylglycerol (PG). Last, cardiolipin synthase catalyzes the synthesis of cardiolipin by transferring a phosphatidyl group from a second CDP-diacylglycerol to PG. It requires a divalent metal cation cofactor. Newly synthesized cardiolipins undergo remodeling, a process carried out by the enzyme tafazzin. A mutated tafazzin gene disrupts this post-synthetic remodeling and causes Barth syndrome (BTHS), an X-linked human disease (PMID: 16973164). BTHS patients seem to lack acyl specificity and consequently, many potential cardiolipin species can exist (PMID: 16226238).

References:
PMID 16678169, PMID 21173190, PMID 22409430, PMID 18238778, PMID 16460752, PMID 24549054, PMID 7772607, PMID 14702039, PMID 17974005